. (ModelSEED/MicrobiomeNotebooks): Riboflavin metabolism
Organism: Granulicatella adiacens ATCC 49175
6 reactions and 1 gene.
The model file names no subsystems; reactions are grouped by the subsystem or pathway that their identifiers have in BiGG, VMH, KEGG or MetaCyc, so a group may be only a fragment of its pathway.

1. ATP:riboflavin 5'-phosphotransferase (rxn00392_c0), EC 2.7.1.26
   ATP + Riboflavin ⇌ ADP + FMN + H+  (cytosol)
   Genes: DELAEA_05120

2. ATP:FMN adenylyltransferase (rxn00122_c0), EC 2.7.7.2
   ATP + FMN → PPi + FAD  (cytosol)
   Genes: DELAEA_05120

3. GTP 7,8-8,9-dihydrolase (diphosphate-forming) (rxn00300_c0), EC 3.5.4.25
   3 H2O + GTP → 2,5-Diamino-6-(5'-phosphoribosylamino)-4-pyrimidineone + PPi + Formate + 3 H+  (cytosol)

4. 2,5-Diamino-6-hydroxy-4-(5-phosphoribosylamino)-pyrimidine 2-aminohydrolase (rxn02475_c0), EC 3.5.4.26
   H2O + H+ + 2,5-Diamino-6-(5'-phosphoribosylamino)-4-pyrimidineone → 5-Amino-6--5-phosphoribosylaminouracil + NH3  (cytosol)

5. 5-amino-6-(5-phosphoribitylamino)uracil:NADP+ 1'-oxidoreductase (rxn02474_c0), EC 1.1.1.193
   NADPH + H+ + 5-Amino-6--5-phosphoribosylaminouracil → NADP + 5-Amino-6--5-phosphoribitylaminouracil  (cytosol)

6. pyrimidine phosphatase (rxn05039_c0), EC 3.1.3.-, 3.1.3.104
   5-Amino-6--5-phosphoribitylaminouracil + H2O → 4--1-D-Ribitylamino-5-aminouracil + Phosphate  (cytosol)